# 2-Oxocarboxylic acid metabolism - Mycolicibacterium psychrotolerans
KEGG pathway mpsc01210
Organism: Mycolicibacterium psychrotolerans (Prokaryotes > Bacteria > Actinomycetota > Mycolicibacterium)
Genes are placed on KEGG's reference pathway by orthology. The organism may not use every step.
Class: Pathway map

Valine/isoleucine biosynthesis, pyruvate => valine / 2-oxobutanoate => isoleucine (module M00019, complete in this genome)
1. Pyruvate => (S)-2-Acetolactate. (S)-2-Acetolactate + CO2 <=> 2 Pyruvate (R00226, EC 2.2.1.6). Catalysed by acetolactate synthase I/II/III large subunit: MPSYJ_07020, ilvX (MPSYJ_16540), MPSYJ_19080, ilvB (MPSYJ_45410), MPSYJ_53410; acetolactate synthase I/III small subunit: ilvH (MPSYJ_45400).
2. (S)-2-Acetolactate <=> 3-Hydroxy-3-methyl-2-oxobutanoic acid (R05071, EC 1.1.1.86). Catalysed by ketol-acid reductoisomerase: ilvC (MPSYJ_45390).
3. 3-Hydroxy-3-methyl-2-oxobutanoic acid => (R)-2,3-Dihydroxy-3-methylbutanoate. (R)-2,3-Dihydroxy-3-methylbutanoate + NADP+ <=> 3-Hydroxy-3-methyl-2-oxobutanoic acid + NADPH + H+ (R04440, EC 1.1.1.86). Catalysed by ketol-acid reductoisomerase: ilvC.
- Alternative to steps 2-3: (S)-2-Acetolactate => (R)-2,3-Dihydroxy-3-methylbutanoate. (R)-2,3-Dihydroxy-3-methylbutanoate + NADP+ <=> (S)-2-Acetolactate + NADPH + H+ (R04439, EC 1.1.1.86). Catalysed by ketol-acid reductoisomerase: ilvC.
4. (R)-2,3-Dihydroxy-3-methylbutanoate => 3-Methyl-2-oxobutanoic acid. (R)-2,3-Dihydroxy-3-methylbutanoate <=> 3-Methyl-2-oxobutanoic acid + H2O (R04441, EC 4.2.1.9). Catalysed by dihydroxy-acid dehydratase: ilvD (MPSYJ_06970).
5. 3-Methyl-2-oxobutanoic acid <=> L-Valine. L-Valine + 2-Oxoglutarate <=> 3-Methyl-2-oxobutanoic acid + L-Glutamate (R01214, EC 2.6.1.42). Catalysed by branched-chain amino acid aminotransferase: MPSYJ_23490, ilvE (MPSYJ_30850).
6. New starting compound: 2-Oxobutanoate => (S)-2-Aceto-2-hydroxybutanoate. Pyruvate + 2-Oxobutanoate <=> (S)-2-Aceto-2-hydroxybutanoate + CO2 (R08648, EC 2.2.1.6). Catalysed by acetolactate synthase I/II/III large subunit: MPSYJ_07020, ilvX, MPSYJ_19080, ilvB, MPSYJ_53410; acetolactate synthase I/III small subunit: ilvH.
7. (S)-2-Aceto-2-hydroxybutanoate <=> (R)-3-Hydroxy-3-methyl-2-oxopentanoate (R05069, EC 1.1.1.86). Catalysed by ketol-acid reductoisomerase: ilvC.
8. (R)-3-Hydroxy-3-methyl-2-oxopentanoate => (R)-2,3-Dihydroxy-3-methylpentanoate. (R)-2,3-Dihydroxy-3-methylpentanoate + NADP+ <=> (R)-3-Hydroxy-3-methyl-2-oxopentanoate + NADPH + H+ (R05068, EC 1.1.1.86). Catalysed by ketol-acid reductoisomerase: ilvC.
9. (R)-2,3-Dihydroxy-3-methylpentanoate => (S)-3-Methyl-2-oxopentanoic acid. (R)-2,3-Dihydroxy-3-methylpentanoate <=> (S)-3-Methyl-2-oxopentanoic acid + H2O (R05070, EC 4.2.1.9). Catalysed by dihydroxy-acid dehydratase: ilvD.
10. (S)-3-Methyl-2-oxopentanoic acid <=> L-Isoleucine. L-Isoleucine + 2-Oxoglutarate <=> (S)-3-Methyl-2-oxopentanoic acid + L-Glutamate (R02199, EC 2.6.1.42). Catalysed by branched-chain amino acid aminotransferase: MPSYJ_23490, ilvE.

Citrate cycle, first carbon oxidation, oxaloacetate => 2-oxoglutarate (module M00010, complete in this genome)
1. Oxaloacetate + Acetyl-CoA => Citrate. Citrate + CoA <=> Acetyl-CoA + H2O + Oxaloacetate (R00351, EC 2.3.3.1). Catalysed by citrate synthase: citA (MPSYJ_18390), gltA (MPSYJ_18430).
2. Citrate => Isocitrate. Citrate <=> cis-Aconitate + H2O (R01325, EC 4.2.1.3). Catalysed by aconitate hydratase: acnA (MPSYJ_39450). Then: Isocitrate <=> cis-Aconitate + H2O (R01900, EC 4.2.1.3). Catalysed by aconitate hydratase: acnA. Alternatively: Citrate <=> Isocitrate (R01324, EC 4.2.1.3). Catalysed by aconitate hydratase: acnA.
3. Isocitrate => 2-Oxoglutarate. Isocitrate + NADP+ <=> Oxalosuccinate + NADPH + H+ (R01899, EC 1.1.1.42). Catalysed by isocitrate dehydrogenase: MPSYJ_37320. Then: Oxalosuccinate <=> 2-Oxoglutarate + CO2 (R00268, EC 1.1.1.42). Catalysed by isocitrate dehydrogenase: MPSYJ_37320. Alternatively: Isocitrate + NADP+ <=> 2-Oxoglutarate + CO2 + NADPH + H+ (R00267, EC 1.1.1.42). Catalysed by isocitrate dehydrogenase: MPSYJ_37320.

Ornithine biosynthesis, glutamate => ornithine (module M00028, complete in this genome)
1. L-Glutamate => N-Acetyl-L-glutamate. Acetyl-CoA + L-Glutamate <=> CoA + N-Acetyl-L-glutamate (R00259, EC 2.3.1.1). Catalysed by amino-acid N-acetyltransferase: MPSYJ_42900; glutamate N-acetyltransferase / amino-acid N-acetyltransferase: argJ (MPSYJ_37880); N-acetylglutamate synthase: MPSYJ_03440.
2. N-Acetyl-L-glutamate => N-Acetyl-L-glutamate 5-phosphate. ATP + N-Acetyl-L-glutamate <=> ADP + N-Acetyl-L-glutamate 5-phosphate (R02649, EC 2.7.2.8). Catalysed by acetylglutamate kinase: argB (MPSYJ_37870).
3. N-Acetyl-L-glutamate 5-phosphate => N-Acetyl-L-glutamate 5-semialdehyde. N-Acetyl-L-glutamate 5-semialdehyde + Orthophosphate + NADP+ <=> N-Acetyl-L-glutamate 5-phosphate + NADPH + H+ (R03443, EC 1.2.1.38). Catalysed by N-acetyl-gamma-glutamyl-phosphate reductase: argC (MPSYJ_37890).
4. N-Acetyl-L-glutamate 5-semialdehyde => N-Acetylornithine. N-Acetylornithine + 2-Oxoglutarate <=> N-Acetyl-L-glutamate 5-semialdehyde + L-Glutamate (R02283, EC 2.6.1.11). Catalysed by acetylornithine/N-succinyldiaminopimelate aminotransferase: argD (MPSYJ_37860).
5. N-Acetylornithine => L-Ornithine. N-Acetylornithine + L-Glutamate <=> L-Ornithine + N-Acetyl-L-glutamate (R02282, EC 2.3.1.35). Catalysed by glutamate N-acetyltransferase / amino-acid N-acetyltransferase: argJ.

Leucine biosynthesis, 2-oxoisovalerate => 2-oxoisocaproate (module M00432, complete in this genome)
1. 3-Methyl-2-oxobutanoic acid + Acetyl-CoA => alpha-Isopropylmalate. alpha-Isopropylmalate + CoA <=> Acetyl-CoA + 3-Methyl-2-oxobutanoic acid + H2O (R01213, EC 2.3.3.13). Catalysed by 2-isopropylmalate synthase: leuA (MPSYJ_14100).
2. alpha-Isopropylmalate => (2R,3S)-3-Isopropylmalate. alpha-Isopropylmalate <=> 2-Isopropylmaleate + H2O (R03968, EC 4.2.1.33). Catalysed by 3-isopropylmalate/(R)-2-methylmalate dehydratase large subunit: leuC (MPSYJ_45290); 3-isopropylmalate/(R)-2-methylmalate dehydratase small subunit: leuD (MPSYJ_45280). Then: (2R,3S)-3-Isopropylmalate <=> 2-Isopropylmaleate + H2O (R04001, EC 4.2.1.33). Catalysed by 3-isopropylmalate/(R)-2-methylmalate dehydratase large subunit: leuC; 3-isopropylmalate/(R)-2-methylmalate dehydratase small subunit: leuD.
3. (2R,3S)-3-Isopropylmalate => 4-Methyl-2-oxopentanoate. (2R,3S)-3-Isopropylmalate + NAD+ <=> (2S)-2-Isopropyl-3-oxosuccinate + NADH + H+ (R04426, EC 1.1.1.85). Catalysed by 3-isopropylmalate dehydrogenase: leuB (MPSYJ_45350). Then: 4-Methyl-2-oxopentanoate + CO2 <=> (2S)-2-Isopropyl-3-oxosuccinate (R01652). Non-enzymatic.

Pyruvate oxidation, pyruvate => acetyl-CoA (module M00307, complete in this genome)
1. Pyruvate + Thiamin diphosphate => 2-(alpha-Hydroxyethyl)thiamine diphosphate. Pyruvate + Thiamin diphosphate <=> 2-(alpha-Hydroxyethyl)thiamine diphosphate + CO2 (R00014, EC 1.2.4.1, 2.2.1.6). Catalysed by pyruvate dehydrogenase E1 component subunit alpha: pdhA (MPSYJ_53100); pyruvate dehydrogenase E1 component subunit beta: pdhB (MPSYJ_53090); pyruvate dehydrogenase E1 component: aceE (MPSYJ_30230); acetolactate synthase I/II/III large subunit: MPSYJ_07020, ilvX, MPSYJ_19080, ilvB, MPSYJ_53410; acetolactate synthase I/III small subunit: ilvH.
2. 2-(alpha-Hydroxyethyl)thiamine diphosphate + Enzyme N6-(lipoyl)lysine <=> [Dihydrolipoyllysine-residue acetyltransferase] S-acetyldihydrolipoyllysine + Thiamin diphosphate (R03270, EC 1.2.4.1). Catalysed by pyruvate dehydrogenase E1 component subunit alpha: pdhA; pyruvate dehydrogenase E1 component subunit beta: pdhB; pyruvate dehydrogenase E1 component: aceE.
3. [Dihydrolipoyllysine-residue acetyltransferase] S-acetyldihydrolipoyllysine => Acetyl-CoA + Enzyme N6-(dihydrolipoyl)lysine. Acetyl-CoA + Enzyme N6-(dihydrolipoyl)lysine <=> CoA + [Dihydrolipoyllysine-residue acetyltransferase] S-acetyldihydrolipoyllysine (R02569, EC 2.3.1.12). Catalysed by pyruvate dehydrogenase E2 component (dihydrolipoyllysine-residue acetyltransferase): sucB (MPSYJ_30790), pdhC (MPSYJ_53080).
- Alternative to steps 1-3: Pyruvate => Acetyl-CoA. Pyruvate + CoA + NAD+ <=> Acetyl-CoA + CO2 + NADH + H+ (R00209, EC 1.2.1.104). Catalysed by pyruvate dehydrogenase E1 component subunit alpha: pdhA; pyruvate dehydrogenase E1 component subunit beta: pdhB; pyruvate dehydrogenase E1 component: aceE; dihydrolipoyl dehydrogenase: lpdA_1 (MPSYJ_02810), lpdA_2 (MPSYJ_13410); pyruvate dehydrogenase E2 component (dihydrolipoyllysine-residue acetyltransferase): sucB, pdhC. Alternatively: 2 Reduced ferredoxin + Acetyl-CoA + CO2 + 2 H+ <=> 2 Oxidized ferredoxin + Pyruvate + CoA (R01196, EC 1.2.7.1, 1.2.7.11). Catalysed by 2-oxoglutarate/2-oxoacid ferredoxin oxidoreductase subunit alpha: MPSYJ_28210; 2-oxoglutarate/2-oxoacid ferredoxin oxidoreductase subunit beta: orB (MPSYJ_28220); pyruvate-ferredoxin/flavodoxin oxidoreductase: nifJ-1 (MPSYJ_00330). Alternatively: Pyruvate + CoA + Oxidized flavodoxin <=> Acetyl-CoA + CO2 + Reduced flavodoxin (R10866, EC 1.2.8.1). Catalysed by pyruvate-ferredoxin/flavodoxin oxidoreductase: nifJ-1.
4. Enzyme N6-(dihydrolipoyl)lysine => Enzyme N6-(lipoyl)lysine. Enzyme N6-(dihydrolipoyl)lysine + NAD+ <=> Enzyme N6-(lipoyl)lysine + NADH + H+ (R07618, EC 1.8.1.4). Catalysed by dihydrolipoyl dehydrogenase: lpdA_1, lpdA_2.

Isoleucine biosynthesis, pyruvate => 2-oxobutanoate (module M00535, partly present)
1. Pyruvate => (R)-2-Methylmalate. Reaction R07399. No gene is listed for this step.
2. (R)-2-Methylmalate => 2-Methylmaleate. (R)-2-Methylmalate <=> 2-Methylmaleate + H2O (R03896, EC 4.2.1.35). Catalysed by 3-isopropylmalate/(R)-2-methylmalate dehydratase large subunit: leuC; 3-isopropylmalate/(R)-2-methylmalate dehydratase small subunit: leuD.
3. 2-Methylmaleate => D-erythro-3-Methylmalate. 2-Methylmaleate + H2O <=> D-erythro-3-Methylmalate (R03898, EC 4.2.1.35). Catalysed by 3-isopropylmalate/(R)-2-methylmalate dehydratase large subunit: leuC; 3-isopropylmalate/(R)-2-methylmalate dehydratase small subunit: leuD.
4. D-erythro-3-Methylmalate => 2-Oxobutanoate. 2-Oxobutanoate + CO2 + NADH + H+ <=> D-erythro-3-Methylmalate + NAD+ (R00994, EC 1.1.1.85). Catalysed by 3-isopropylmalate dehydrogenase: leuB.

Further reactions
- L-Aspartate => 4-Phospho-L-aspartate. ATP + L-Aspartate <=> ADP + 4-Phospho-L-aspartate (R00480, EC 2.7.2.4). Catalysed by aspartate kinase: ask (MPSYJ_14220).
- 4-Phospho-L-aspartate => L-Aspartate 4-semialdehyde. L-Aspartate 4-semialdehyde + Orthophosphate + NADP+ <=> 4-Phospho-L-aspartate + NADPH + H+ (R02291, EC 1.2.1.11). Catalysed by aspartate-semialdehyde dehydrogenase: asd (MPSYJ_14230).
- 2-Oxoglutarate <=> L-Glutamate. L-Alanine + 2-Oxoglutarate <=> Pyruvate + L-Glutamate (R00258, EC 2.6.1.2). Catalysed by alanine-synthesizing transaminase: MPSYJ_04740.
- 2-Oxoglutarate => Succinyl-CoA. 2 Reduced ferredoxin + Succinyl-CoA + CO2 + 2 H+ <=> 2 Oxidized ferredoxin + 2-Oxoglutarate + CoA (R01197, EC 1.2.7.11, 1.2.7.3). Catalysed by 2-oxoglutarate/2-oxoacid ferredoxin oxidoreductase subunit alpha: MPSYJ_28210; 2-oxoglutarate/2-oxoacid ferredoxin oxidoreductase subunit beta: orB.
- 2-Oxoglutarate => Succinyl-CoA. 2-Oxoglutarate + CoA + NAD+ <=> Succinyl-CoA + CO2 + NADH + H+ (R08549, EC 1.2.1.105). Catalysed by dihydrolipoyl dehydrogenase: lpdA_1, lpdA_2; multifunctional 2-oxoglutarate metabolism enzyme: kgd (MPSYJ_23910).
- 2-Oxoadipate => Glutaryl-CoA. 2-Oxoadipate + CoA + NAD+ <=> Glutaryl-CoA + CO2 + NADH + H+ (R01933, EC 1.2.1.-). Catalysed by dihydrolipoyl dehydrogenase: lpdA_1, lpdA_2.
- 3-Methyl-2-oxobutanoic acid => 2-Methylpropanoyl-CoA. 3-Methyl-2-oxobutanoic acid + CoA + NAD+ <=> 2-Methylpropanoyl-CoA + CO2 + NADH + H+ (R01210, EC 1.2.1.25). Catalysed by 2-oxoisovalerate dehydrogenase E1 component subunit alpha: MPSYJ_18860, MPSYJ_27240; 2-oxoisovalerate dehydrogenase E1 component subunit beta: MPSYJ_18870, MPSYJ_27250; dihydrolipoyl dehydrogenase: lpdA_1, lpdA_2; 2-oxoisovalerate dehydrogenase E2 component (dihydrolipoyl transacylase): MPSYJ_27260; 2-oxoisovalerate dehydrogenase E1 component: MPSYJ_42030.
- 2-Oxobutanoate <=> (S)-2-Aminobutanoate. (S)-2-Aminobutanoate + 2-Oxoglutarate <=> 2-Oxobutanoate + L-Glutamate (R10991, EC 2.6.1.42). Catalysed by branched-chain amino acid aminotransferase: MPSYJ_23490, ilvE.
- (S)-3-Methyl-2-oxopentanoic acid => (S)-2-Methylbutanoyl-CoA. (S)-3-Methyl-2-oxopentanoic acid + CoA + NAD+ <=> (S)-2-Methylbutanoyl-CoA + CO2 + NADH + H+ (R03171, EC 1.2.1.25). Catalysed by 2-oxoisovalerate dehydrogenase E1 component subunit alpha: MPSYJ_18860, MPSYJ_27240; 2-oxoisovalerate dehydrogenase E1 component subunit beta: MPSYJ_18870, MPSYJ_27250; dihydrolipoyl dehydrogenase: lpdA_1, lpdA_2; 2-oxoisovalerate dehydrogenase E2 component (dihydrolipoyl transacylase): MPSYJ_27260; 2-oxoisovalerate dehydrogenase E1 component: MPSYJ_42030.
- alpha-Isopropylmalate => (2R,3S)-3-Isopropylmalate. (2R,3S)-3-Isopropylmalate <=> alpha-Isopropylmalate (R10170, EC 4.2.1.33). Catalysed by 3-isopropylmalate/(R)-2-methylmalate dehydratase large subunit: leuC; 3-isopropylmalate/(R)-2-methylmalate dehydratase small subunit: leuD.
- (2R,3S)-3-Isopropylmalate => 4-Methyl-2-oxopentanoate. (2R,3S)-3-Isopropylmalate + NAD+ <=> 4-Methyl-2-oxopentanoate + CO2 + NADH + H+ (R10052, EC 1.1.1.85). Catalysed by 3-isopropylmalate dehydrogenase: leuB.
- 4-Methyl-2-oxopentanoate <=> L-Leucine. L-Leucine + 2-Oxoglutarate <=> 4-Methyl-2-oxopentanoate + L-Glutamate (R01090, EC 2.6.1.42). Catalysed by branched-chain amino acid aminotransferase: MPSYJ_23490, ilvE.
- 4-Methyl-2-oxopentanoate => 3-Methylbutanoyl-CoA. 4-Methyl-2-oxopentanoate + CoA + NAD+ <=> 3-Methylbutanoyl-CoA + CO2 + NADH + H+ (R01651, EC 1.2.1.25). Catalysed by 2-oxoisovalerate dehydrogenase E1 component subunit alpha: MPSYJ_18860, MPSYJ_27240; 2-oxoisovalerate dehydrogenase E1 component subunit beta: MPSYJ_18870, MPSYJ_27250; dihydrolipoyl dehydrogenase: lpdA_1, lpdA_2; 2-oxoisovalerate dehydrogenase E2 component (dihydrolipoyl transacylase): MPSYJ_27260; 2-oxoisovalerate dehydrogenase E1 component: MPSYJ_42030.
- 2-(2'-Methylthio)ethylmalic acid <=> 3-(2'-Methylthio)ethylmalic acid (R08620, EC 4.2.1.170). Catalysed by 3-isopropylmalate/(R)-2-methylmalate dehydratase large subunit: leuC.
- Links 2-Oxo-5-methylthiopentanoic acid and Homomethionine. 2-Oxo-5-methylthiopentanoic acid + L-Amino acid <=> Homomethionine + 2-Oxo acid (R08622, EC 2.6.1.-). Catalysed by branched-chain amino acid aminotransferase: MPSYJ_23490, ilvE.
- 2-(3'-Methylthio)propylmalic acid <=> 3-(3'-Methylthio)propylmalic acid (R08624, EC 4.2.1.170). Catalysed by 3-isopropylmalate/(R)-2-methylmalate dehydratase large subunit: leuC.
- Links 2-Oxo-6-methylthiohexanoic acid and Dihomomethionine. 2-Oxo-6-methylthiohexanoic acid + L-Amino acid <=> Dihomomethionine + 2-Oxo acid (R08626, EC 2.6.1.-). Catalysed by branched-chain amino acid aminotransferase: MPSYJ_23490, ilvE.
- 2-(4'-Methylthio)butylmalic acid <=> 3-(4'-Methylthio)butylmalic acid (R08628, EC 4.2.1.170). Catalysed by 3-isopropylmalate/(R)-2-methylmalate dehydratase large subunit: leuC.
- 2-(5'-Methylthio)pentylmalic acid <=> 3-(5'-Methylthio)pentylmalic acid (R08634, EC 4.2.1.170). Catalysed by 3-isopropylmalate/(R)-2-methylmalate dehydratase large subunit: leuC.
- 2-(6'-Methylthio)hexylmalic acid <=> 3-(6'-Methylthio)hexylmalic acid (R08641, EC 4.2.1.170). Catalysed by 3-isopropylmalate/(R)-2-methylmalate dehydratase large subunit: leuC.
- 2-(7'-Methylthio)heptylmalic acid <=> 3-(7'-Methylthio)heptylmalic acid (R08645, EC 4.2.1.170). Catalysed by 3-isopropylmalate/(R)-2-methylmalate dehydratase large subunit: leuC.

Modules complete in this genome
- Valine/isoleucine biosynthesis, pyruvate => valine / 2-oxobutanoate => isoleucine (M00019)
- Ornithine biosynthesis, glutamate => ornithine (M00028)
- Citrate cycle, first carbon oxidation, oxaloacetate => 2-oxoglutarate (M00010)
- Citrate cycle, second carbon oxidation, 2-oxoglutarate => oxaloacetate (M00011)
- Leucine biosynthesis, 2-oxoisovalerate => 2-oxoisocaproate (M00432)
- Pyruvate oxidation, pyruvate => acetyl-CoA (M00307)
